Transport, extracellular in an organism or community that the file does not name
Subsystem of iEcan (maureencarey/paradigm), a genome-scale metabolic model of an organism or community that the file does not name. It holds 59 reactions and 8 genes.
The model file names no subsystems; reactions are grouped by the subsystem or pathway that their identifiers have in BiGG, VMH, KEGG or MetaCyc, so a group may be only a fragment of its pathway.

1. Ergosterol reversible transport (ERGSTt)
   Ergosterol [extracellular] => Ergosterol [cytoplasm]

2. H2O transport via diffusion (H2Ot)
   H2O [extracellular] => H2O [cytoplasm]
   Genes: none (spontaneous)

3. Zymosterol reversible transport (ZYMSTt)
   Zymosterol [extracellular] => Zymosterol [cytoplasm]

4. Aminophospholipid translocase (pe1801829Z12Z), extracellular (PE1801829Z12Zt)
   ATP [cytoplasm] + H2O [cytoplasm] + Phosphatidylethanolamine (18:0/18:2(9Z,12Z)) [cytoplasm] => ADP [cytoplasm] + H+ [cytoplasm] + Phosphatidylethanolamine (18:0/18:2(9Z,12Z)) [extracellular] + Phosphate [cytoplasm]

5. Aminophospholipid translocase (pe18111Z1829Z12Z), extracellular (PE18111Z1829Z12Zt)
   ATP [cytoplasm] + H2O [cytoplasm] + Phosphatidylethanolamine (18:1(11Z)/18:2(9Z,12Z)) [cytoplasm] => ADP [cytoplasm] + H+ [cytoplasm] + Phosphatidylethanolamine (18:1(11Z)/18:2(9Z,12Z)) [extracellular] + Phosphate [cytoplasm]

6. Aminophospholipid translocase (pe18111Z1835Z9Z12Z), extracellular (PE18111Z1835Z9Z12Zt)
   ATP [cytoplasm] + H2O [cytoplasm] + Phosphatidylethanolamine (18:1(11Z)/18:3(5Z,9Z,12Z)) [cytoplasm] => ADP [cytoplasm] + H+ [cytoplasm] + Phosphatidylethanolamine (18:1(11Z)/18:3(5Z,9Z,12Z)) [extracellular] + Phosphate [cytoplasm]

7. Aminophospholipid translocase (pe1819Z1819Z), extracellular (PE1819Z1819Zt)
   ATP [cytoplasm] + H2O [cytoplasm] + Phosphatidylethanolamine (18:1(9Z)/18:1(9Z)) [cytoplasm] => ADP [cytoplasm] + H+ [cytoplasm] + Phosphatidylethanolamine (18:1(9Z)/18:1(9Z)) [extracellular] + Phosphate [cytoplasm]

8. Aminophospholipid translocase (pe1819Z1845Z9Z12Z15Z), extracellular (PE1819Z1845Z9Z12Z15Zt)
   ATP [cytoplasm] + H2O [cytoplasm] + Phosphatidylethanolamine (18:1(9Z)/18:4(5Z,9Z,12Z,15Z)) [cytoplasm] => ADP [cytoplasm] + H+ [cytoplasm] + Phosphatidylethanolamine (18:1(9Z)/18:4(5Z,9Z,12Z,15Z)) [extracellular] + Phosphate [cytoplasm]

9. Aminophospholipid translocase (pgp18111Z160), extracellular (PGP18111Z160t)
   ATP [cytoplasm] + H2O [cytoplasm] + Phosphatidylglycerophosphate (1-(11Z)-octadecenoyl,2-hexadecanoyl, 18:1(11Z)/16:0) [cytoplasm] => ADP [cytoplasm] + H+ [cytoplasm] + Phosphatidylglycerophosphate (1-(11Z)-octadecenoyl,2-hexadecanoyl, 18:1(11Z)/16:0) [extracellular] + Phosphate [cytoplasm]

10. Fecosterol reversible transport (FECOSTt)
   Fecosterol [extracellular] => Fecosterol [cytoplasm]

11. Aminophospholipid translocase (pail1819Z160), extracellular (PAIL1819Z160t)
   ATP [cytoplasm] + H2O [cytoplasm] + 1-Phosphatidyl-D-myo-inositol (1-(9Z)-octadecenoyl,2-hexadecanoyl, 18:1(9Z)/16:0) [cytoplasm] => ADP [cytoplasm] + H+ [cytoplasm] + 1-Phosphatidyl-D-myo-inositol (1-(9Z)-octadecenoyl,2-hexadecanoyl, 18:1(9Z)/16:0) [extracellular] + Phosphate [cytoplasm]

12. Aminophospholipid translocase (pe1801819Z), extracellular (PE1801819Zt)
   ATP [cytoplasm] + H2O [cytoplasm] + Phosphatidylethanolamine (18:0/18:1(9Z)) [cytoplasm] => ADP [cytoplasm] + H+ [cytoplasm] + Phosphatidylethanolamine (18:0/18:1(9Z)) [extracellular] + Phosphate [cytoplasm]

13. Aminophospholipid translocase (pe1819Z1829Z12Z), extracellular (PE1819Z1829Z12Zt)
   ATP [cytoplasm] + H2O [cytoplasm] + Phosphatidylethanolamine (18:1(9Z)/18:2(9Z,12Z)) [cytoplasm] => ADP [cytoplasm] + H+ [cytoplasm] + Phosphatidylethanolamine (18:1(9Z)/18:2(9Z,12Z)) [extracellular] + Phosphate [cytoplasm]

14. Aminophospholipid translocase (pg18111Z160), extracellular (PG18111Z160t)
   ATP [cytoplasm] + H2O [cytoplasm] + Phosphatidylglycerol (1-(11Z)-octadecenoyl,2-hexadecanoyl, 18:1(11Z)/16:0) [cytoplasm] => ADP [cytoplasm] + H+ [cytoplasm] + Phosphatidylglycerol (1-(11Z)-octadecenoyl,2-hexadecanoyl, 18:1(11Z)/16:0) [extracellular] + Phosphate [cytoplasm]

15. Aminophospholipid translocase (pg1819Z160), extracellular (PG1819Z160t)
   ATP [cytoplasm] + H2O [cytoplasm] + Phosphatidylglycerol (1-(9Z)-octadecenoyl,2-hexadecanoyl, 18:1(9Z)/16:0) [cytoplasm] => ADP [cytoplasm] + H+ [cytoplasm] + Phosphatidylglycerol (1-(9Z)-octadecenoyl,2-hexadecanoyl, 18:1(9Z)/16:0) [extracellular] + Phosphate [cytoplasm]

16. Aminophospholipid translocase (pgp1819Z160), extracellular (PGP1819Z160t)
   ATP [cytoplasm] + H2O [cytoplasm] + Phosphatidylglycerophosphate (1-(9Z)-octadecenoyl,2-hexadecanoyl, 18:1(9Z)/16:0) [cytoplasm] => ADP [cytoplasm] + H+ [cytoplasm] + Phosphatidylglycerophosphate (1-(9Z)-octadecenoyl,2-hexadecanoyl, 18:1(9Z)/16:0) [extracellular] + Phosphate [cytoplasm]

17. Episterol reversible transport (EPISTt)
   Episterol [extracellular] => Episterol [cytoplasm]

18. Sodium proton antiporter  HNA is 11 (NAt3_1)
   H+ [extracellular] + Sodium [cytoplasm] => H+ [cytoplasm] + Sodium [extracellular]

19. Aminophospholipid translocase (pe1801835Z9Z12Z), extracellular (PE1801835Z9Z12Zt)
   ATP [cytoplasm] + H2O [cytoplasm] + Phosphatidylethanolamine (18:0/18:3(5Z,9Z,12Z)) [cytoplasm] => ADP [cytoplasm] + H+ [cytoplasm] + Phosphatidylethanolamine (18:0/18:3(5Z,9Z,12Z)) [extracellular] + Phosphate [cytoplasm]

20. Aminophospholipid translocase (pe1801845Z9Z12Z15Z), extracellular (PE1801845Z9Z12Z15Zt)
   ATP [cytoplasm] + H2O [cytoplasm] + Phosphatidylethanolamine (18:0/18:4(5Z,9Z,12Z,15Z)) [cytoplasm] => ADP [cytoplasm] + H+ [cytoplasm] + Phosphatidylethanolamine (18:0/18:4(5Z,9Z,12Z,15Z)) [extracellular] + Phosphate [cytoplasm]

21. Aminophospholipid translocase (pe18111Z1819Z), extracellular (PE18111Z1819Zt)
   ATP [cytoplasm] + H2O [cytoplasm] + Phosphatidylethanolamine (18:1(11Z)/18:1(9Z)) [cytoplasm] => ADP [cytoplasm] + H+ [cytoplasm] + Phosphatidylethanolamine (18:1(11Z)/18:1(9Z)) [extracellular] + Phosphate [cytoplasm]

22. Aminophospholipid translocase (pe18111Z1845Z9Z12Z15Z), extracellular (PE18111Z1845Z9Z12Z15Zt)
   ATP [cytoplasm] + H2O [cytoplasm] + Phosphatidylethanolamine (18:1(11Z)/18:4(5Z,9Z,12Z,15Z)) [cytoplasm] => ADP [cytoplasm] + H+ [cytoplasm] + Phosphatidylethanolamine (18:1(11Z)/18:4(5Z,9Z,12Z,15Z)) [extracellular] + Phosphate [cytoplasm]

23. Aminophospholipid translocase (pe1829Z12Z1835Z9Z12Z), extracellular (PE1829Z12Z1835Z9Z12Zt)
   ATP [cytoplasm] + H2O [cytoplasm] + Phosphatidylethanolamine (18:2(9Z,12Z)/18:3(5Z,9Z,12Z)) [cytoplasm] => ADP [cytoplasm] + H+ [cytoplasm] + Phosphatidylethanolamine (18:2(9Z,12Z)/18:3(5Z,9Z,12Z)) [extracellular] + Phosphate [cytoplasm]

24. Lanosterol reversible transport (LANOSTt)
   Lanosterol [extracellular] => Lanosterol [cytoplasm]

25. Aminophospholipid translocase (pail18111Z160), extracellular (PAIL18111Z160t)
   ATP [cytoplasm] + H2O [cytoplasm] + 1-Phosphatidyl-D-myo-inositol (1-(11Z)-octadecenoyl,2-hexadecanoyl, 18:1(11Z)/16:0) [cytoplasm] => ADP [cytoplasm] + H+ [cytoplasm] + 1-Phosphatidyl-D-myo-inositol (1-(11Z)-octadecenoyl,2-hexadecanoyl, 18:1(11Z)/16:0) [extracellular] + Phosphate [cytoplasm]

26. Aminophospholipid translocase (pe1819Z1835Z9Z12Z), extracellular (PE1819Z1835Z9Z12Zt)
   ATP [cytoplasm] + H2O [cytoplasm] + Phosphatidylethanolamine (18:1(9Z)/18:3(5Z,9Z,12Z)) [cytoplasm] => ADP [cytoplasm] + H+ [cytoplasm] + Phosphatidylethanolamine (18:1(9Z)/18:3(5Z,9Z,12Z)) [extracellular] + Phosphate [cytoplasm]

27. ATPase  cytosolic (ATPS), EC 3.6.3.3, 3.6.3.38, 3.6.3.28, 3.6.3.21, 3.6.3.32, 3.6.3.34, 3.6.3.31, 3.6.3.20, 3.6.3.47, 3.6.3.41, 3.6.4.3, 3.6.4.7, 3.6.3.51, 3.6.4.1, 3.6.4.11, 3.6.3.6, 3.6.3.26, 3.6.3.7, 3.6.3.4, 3.6.3.49, 3.6.4.6, 3.6.4.9, 3.6.3.11, 3.6.1.3, 3.6.3.22, 3.6.3.5, 3.6.3.29, 3.6.3.18, 3.6.3.42, 3.6.3.17, 3.6.3.44, 3.6.3.19, 3.6.3.2, 3.6.3.25, 3.6.3.14, 3.6.4.8, 3.6.3.43, 3.6.3.30, 3.6.3.23, 3.6.3.8, 3.6.3.37, 3.6.3.15, 3.6.3.48, 3.6.3.36, 3.6.3.12, 3.6.4.4, 3.6.3.27, 3.6.3.24, 3.6.3.52, 3.6.3.1, 3.6.4.5, 3.6.3.54, 3.6.3.39, 3.6.1.8, 3.6.4.13, 3.6.3.10, 3.6.3.16, 3.6.1.15, 3.6.1.5, 3.6.4.2, 3.6.3.33, 3.6.3.50, 3.6.3.35, 3.6.4.12, 3.6.3.9, 3.6.3.40, 3.6.4.10, 3.6.3.53, 3.6.3.46
   ATP [cytoplasm] + H2O [cytoplasm] => ADP [cytoplasm] + H+ [extracellular] + Phosphate [cytoplasm]
   Genes: ECANGB1_228 or ECANGB1_544 or ECANGB1_715 or ECANGB1_2796 or ECANGB1_1594 or ECANGB1_2247 or ECANGB1_271 or ECANGB1_323

28. Ferric iron updtake (oxidizing), plasma membrane (FEROt), EC 1.16.3.1
   4 Fe2+ [extracellular] + 4 H+ [extracellular] + O2 [extracellular] => 4 Iron (Fe3+) [cytoplasm] + 2 H2O [extracellular]

29. CAATPS
   ATP [cytoplasm] + 2 Calcium [cytoplasm] + H2O [cytoplasm] => ADP [cytoplasm] + 2 Calcium [extracellular] + H+ [extracellular] + Phosphate [cytoplasm]

30. Ferrous iron uptake (GTP-dependent), plasma membrane (FE2GTPabc)
   Fe2+ [extracellular] + GTP [cytoplasm] + H2O [cytoplasm] => Fe2+ [cytoplasm] + GDP [cytoplasm] + H+ [cytoplasm] + Phosphate [cytoplasm]

31. Uptake of uptake of Hexadecanoate by the enterocytes by the enterocytes (TTDCAFATPc)
   ATP [cytoplasm] + CoA [cytoplasm] + Tetradecanoate (n-C14:0) [extracellular] => AMP [cytoplasm] + Diphosphate [cytoplasm] + Tetradecanoyl-CoA (n-C14:0CoA) [cytoplasm]

32. Uptake of Hexadecanoate by the enterocytes (PALFATPtc), EC 6.2.1.3
   ATP [cytoplasm] + CoA [cytoplasm] + Hexadecanoate (n-C16:0) [extracellular] => AMP [cytoplasm] + Palmitoyl-CoA (n-C16:0CoA) [cytoplasm] + Diphosphate [cytoplasm]

33. Potassium reversible transport  via proton symport (Kt2r)
   H+ [extracellular] + Potassium [extracellular] => H+ [cytoplasm] + Potassium [cytoplasm]

34. Ca ATPase (CAATPS_1)
   ATP [cytoplasm] + Calcium [cytoplasm] + H2O [cytoplasm] => ADP [cytoplasm] + Calcium [extracellular] + H+ [extracellular] + Phosphate [cytoplasm]

35. Heme Transport by ABCg2 (PHEMEABCte)
   ATP [cytoplasm] + H2O [cytoplasm] + Protoheme C34H30FeN4O4 [cytoplasm] => ADP [cytoplasm] + H+ [cytoplasm] + Protoheme C34H30FeN4O4 [extracellular] + Phosphate [cytoplasm]

36. Active transport (r1162)
   ATP [cytoplasm] + H2O [cytoplasm] + Sulfate [cytoplasm] => ADP [cytoplasm] + H+ [cytoplasm] + Phosphate [cytoplasm] + Sulfate [extracellular]

37. L-asparate transport via proton symport (3 H) (ASPt2_3)
   L-Aspartate [extracellular] + 3 H+ [extracellular] => L-Aspartate [cytoplasm] + 3 H+ [cytoplasm]

38. Aspartate transport via proton symport (2 H) (ASPt2_2)
   L-Aspartate [extracellular] + 2 H+ [extracellular] => L-Aspartate [cytoplasm] + 2 H+ [cytoplasm]

39. Transport of Leucylleucine by the apical PEPT1 amino acid transporters across the brush border cells of the enterocytes of the intestine and renal cells (LEULEUPEPT1tc)
   H+ [extracellular] + Leucylleucine [extracellular] => H+ [cytoplasm] + Leucylleucine [cytoplasm]

40. Phosphate reversible transport via symport (PIt2r)
   H+ [extracellular] + Phosphate [extracellular] => H+ [cytoplasm] + Phosphate [cytoplasm]

41. 5-Formyltetrahydrofolate Transport via Anion Exchange (5FTHFt2_1)
   5-Formyltetrahydrofolate [extracellular] + H2O [cytoplasm] => 5-Formyltetrahydrofolate [cytoplasm] + H2O [extracellular]

42. L-glutamate secretion via secretory vesicle (ATP driven) (GLUVESSEC), EC 3.6.3.21
   ATP [cytoplasm] + L-Glutamate [cytoplasm] + H2O [cytoplasm] => ADP [cytoplasm] + L-Glutamate [extracellular] + H+ [cytoplasm] + Phosphate [cytoplasm]

43. Transport of IleArgIle, Extracellular (ILEARGILEt)
   H+ [extracellular] + Isoleucyl-Arginyl-Isoleucine [extracellular] => H+ [cytoplasm] + Isoleucyl-Arginyl-Isoleucine [cytoplasm]

44. Transport of ValHisAsn, Extracellular (VALHISASNt)
   H+ [extracellular] + Valyl-Histidyl-Asparagine [extracellular] => H+ [cytoplasm] + Valyl-Histidyl-Asparagine [cytoplasm]

45. Transport of IleAsnHis, Extracellular (ILEASNHISt)
   H+ [extracellular] + Isoleucyl-Asparaginyl-Histidine [extracellular] => H+ [cytoplasm] + Isoleucyl-Asparaginyl-Histidine [cytoplasm]

46. Citrate reversible transport via symport (CITt2r)
   Citrate [extracellular] + H+ [extracellular] <=> Citrate [cytoplasm] + H+ [cytoplasm]

47. Transport of Leutyrtyr, Extracellular (LEUTYRTYRt)
   H+ [extracellular] + Leucyl-Tyrosyl-Tyrosine [extracellular] => H+ [cytoplasm] + Leucyl-Tyrosyl-Tyrosine [cytoplasm]

48. Folate Transport via Anion Antiport (FOLt2_1)
   Folate [extracellular] + H2O [cytoplasm] => Folate [cytoplasm] + H2O [extracellular]

49. AMPt
   AMP [extracellular] => AMP [cytoplasm]

50. ADPribose transport (ADPRIBt)
   ADPribose [extracellular] => ADPribose [cytoplasm]

51. O2 transport  diffusion (O2t)
   O2 [extracellular] <=> O2 [cytoplasm]

52. Transport of LeuLeuTrp, Extracellular (LEULEUTRPt)
   H+ [extracellular] + Leucyl-Leucyl-Tryptophan [extracellular] => H+ [cytoplasm] + Leucyl-Leucyl-Tryptophan [cytoplasm]

53. Oxidized glutathione irreversible uniport (GTHOXti)
   Oxidized glutathione [extracellular] => Oxidized glutathione [cytoplasm]

54. PAP reversible uniport (PAPt)
   Adenosine 3',5'-bisphosphate [extracellular] <=> Adenosine 3',5'-bisphosphate [cytoplasm]

55. NMN transport via NMN glycohydrolase (NMNt7), EC 3.2.2.14
   H2O [cytoplasm] + NMN [extracellular] => H+ [cytoplasm] + Nicotinamide [cytoplasm] + Alpha-D-Ribose 5-phosphate [cytoplasm]

56. 5-Methyltetrahydrofolate Transport via Anion Exchange (5MTHFt2_1)
   5-Methyltetrahydrofolate [extracellular] + H2O [cytoplasm] => 5-Methyltetrahydrofolate [cytoplasm] + H2O [extracellular]

57. Passive Diffusion into Extracellular Space (C05770te3)
   Coproporphyrin Iii [cytoplasm] => Coproporphyrin Iii [extracellular]

58. Hydrogen peroxide transport via diffusion (H2O2t)
   Hydrogen peroxide [extracellular] <=> Hydrogen peroxide [cytoplasm]

59. Transport of ValLeuPhe, Extracellular (VALLEUPHEt)
   H+ [extracellular] + Valyl-Leucyl-Phenylalanine [extracellular] => H+ [cytoplasm] + Valyl-Leucyl-Phenylalanine [cytoplasm]